One subsystem of Lactobacillus plantarum strain Nizo1839 (Tjmoutinho/Lactobacillus), a genome-scale metabolic model of Lactiplantibacillus plantarum: 4 reactions and 6 genes.
The model file names no subsystems; reactions are grouped by the subsystem or pathway that their identifiers have in BiGG, VMH, KEGG or MetaCyc, so a group may be only a fragment of its pathway.

1. Palmitoyl-CoA:retinol O-acyltransferase, EC 2.3.1.76
   Palmitoyl-CoA + Retinol <-> CoA + Retinol palmitate  (cytosol)
   Genes: 1590_._229_._peg_._300

2. Acyl-CoA:retinol O-acyltransferase, EC 2.3.1.76
   Retinol + Acyl-CoA <-> CoA + H+ + Retinyl ester  (cytosol)
   Genes: 1590_._229_._peg_._300

3. Retinol:NAD+ oxidoreductase, EC 1.1.1.1, 1.1.1.105
   NAD + Retinol <-> NADH + H+ + Retinal  (cytosol)
   Genes: 1590_._229_._peg_._1205 or 1590_._229_._peg_._2201 or 1590_._229_._peg_._2698 or 1590_._229_._peg_._2838 or 1590_._229_._peg_._430

4. Palmitoyl-CoA:retinol O-acyltransferase, EC 2.3.1.76
   Palmitoyl-CoA + 11-cis-Retinol <-> CoA + 11-cis-Retinyl palmitate  (cytosol)
   Genes: 1590_._229_._peg_._300

Subsystem: Retinol metabolism